Nonribosomal peptide structures - Pandoraea pnomenusa
KEGG pathway prb01054
Organism: Pandoraea pnomenusa (Prokaryotes > Bacteria > Betaproteobacteria > Pandoraea)
Projected from a reference pathway through KEGG orthologs, so not all of it need apply to this organism.
Class: Metabolism > Metabolism of terpenoids and polyketides

Genes:
* X636_02360: hypothetical protein [K01779; EC 5.1.1.13]
* X636_14320: hypothetical protein [K01779; EC 5.1.1.13]

Compounds on the reference map, across all species:
L-Serine; Viomycin; Bleomycin B2; Microcystin LR; Gramicidin S; Pristinamycin IA; Mycosubtilin; Tyrocidine; Fengycin; Surfactin; Lichenysin D; Iturin A; Bacillomycin D; Syringomycin; Bacitracin A; Aminomalonyl-[acp]; Colibactin
